One subsystem of P3_A9 (Mvgnu/glyclact), a genome-scale metabolic model of an organism or community that the file does not name: 4 reactions and 2 genes.
The model file names no subsystems; reactions are grouped by the subsystem or pathway that their identifiers have in BiGG, VMH, KEGG or MetaCyc, so a group may be only a fragment of its pathway.

1. 3-Aminopropanoate 2-oxoglutarate aminotransferase
   2-Oxoglutarate + Beta-Alanine <=> L-Glutamate + Malonate semialdehyde  (cytosol)
   Genes: IEIDKBMP_02677

2. A4GA
   4-Aminobutanoate + Glyoxylate => Glycine + Succinic semialdehyde  (cytosol)
   Genes: IEIDKBMP_00581

3. A4PA
   4-Aminobutanoate + Pyruvate => L-Alanine + Succinic semialdehyde  (cytosol)
   Genes: IEIDKBMP_00581

4. Serine-pyruvate aminotransferase, EC 2.6.1.51
   Pyruvate + L-Serine => L-Alanine + Hydroxypyruvate  (cytosol)
   Genes: IEIDKBMP_00581
   Rhea 22852, 22853; KEGG R00585; MetaNetX MNXR104504

Subsystem: Alanine, aspartate and glutamate metabolism